Path2Models BMID000000141871: Histidine metabolism
Organism: Xenorhabdus bovienii (strain SS-2004)
19 reactions and 23 genes.
The model assigns no subsystems; reactions are grouped by the KEGG pathway of their KEGG reaction, so a group may be only a fragment of its pathway. Arrows are two-way because the pipeline did not curate directions.

1. 4-imidazolone-5-propanoate amidohydrolase, EC 3.5.2.7
   H(+) + H2O + 4-Imidazolone-5-propanoate <=> H(+) + N-formimidoyl-L-glutamate(1-)  (intracellular)
   Genes: XBJ1_2988 or MetaCyc_GHLH_2972_MONOMER

2. N-Formimino-L-glutamate formiminohydrolase, EC 3.5.3.8
   H2O + N-formimidoyl-L-glutamate(1-) <=> formamide + L-glutamate  (intracellular)
   Genes: XBJ1_2987 or MetaCyc_GHLH_2971_MONOMER

3. 5-Amino-2-oxopentanoate:2-oxoglutarate aminotransferase, EC 2.6.1.9
   3-(imidazol-4-yl)-2-oxopropyl phosphate(2-) + L-glutamate <=> L-histidinol phosphate(1-) + 2-oxoglutarate  (intracellular)
   Genes: XBJ1_0918 or MetaCyc_GHLH_918_MONOMER

4. R00270
   H(+) + H2O + 4-oxoglutaramate <=> H(+) + NH4(+) + 2-oxoglutarate  (intracellular)

5. L-histidine ammonia-lyase (urocanate-forming), EC 4.3.1.3
   NH4(+) + trans-urocanate <=> L-histidine zwitterion  (intracellular)
   Genes: XBJ1_2984 or MetaCyc_GHLH_2968_MONOMER

6. L-histidinal:NAD+ oxidoreductase, EC 1.1.1.23
   H2O + L-histidinal + NAD(+) <=> 2 H(+) + NADH(2-) + L-histidine zwitterion  (intracellular)
   Genes: XBJ1_0917 or MetaCyc_GHLH_917_MONOMER

7. L-Histidinol:NAD+ oxidoreductase, EC 1.1.1.23
   H(+) + NADH(2-) + L-histidinal <=> L-histidinol(1+) + NAD(+)  (intracellular)
   Genes: XBJ1_0917 or MetaCyc_GHLH_917_MONOMER

8. L-Histidinol-phosphate phosphohydrolase, EC 3.1.3.15
   L-histidinol(1+) + phosphate <=> L-histidinol phosphate(1-) + H2O  (intracellular)
   Genes: XBJ1_0919 or MetaCyc_GHLH_919_MONOMER

9. N-Formimino-L-glutamate iminohydrolase, EC 3.5.3.13
   H2O + N-formimidoyl-L-glutamate(1-) <=> N-formyl-L-glutamate(2-) + NH4(+)  (intracellular)

10. N-Formyl-L-glutamate amidohydrolase, EC 3.5.1.68
   formate + L-glutamate <=> N-formyl-L-glutamate(2-) + H2O  (intracellular)

11. R04558, EC 2.4.2.-, 4.1.3.-
   H(+) + D-erythro-1-(imidazol-4-yl)glycerol 3-phosphate(2-) + 5-amino-1-(5-phospho-D-ribosyl)imidazole-4-carboxamide(2-) + L-glutamate <=> 5-[(5-phospho-1-deoxy-D-ribulos-1-ylimino)methylamino]-1-(5-phospho-D-ribosyl)imidazole-4-carboxamide + L-glutamine zwitterion  (intracellular)
   Genes: XBJ1_0922 or XBJ1_0920 or MetaCyc_GHLH_922_MONOMER

12. N-(5'-Phospho-D-ribosylformimino)-5-amino-1- (5''-phospho-D-ribosyl)-4-imidazolecarboxamide ketol-isomerase, EC 5.3.1.16
   1-(5-phospho-D-ribosyl)-5-[(5-phospho-D-ribosylamino)methylideneamino]imidazole-4-carboxamide(4-) <=> 5-[(5-phospho-1-deoxy-D-ribulos-1-ylimino)methylamino]-1-(5-phospho-D-ribosyl)imidazole-4-carboxamide  (intracellular)
   Genes: XBJ1_0921 or MetaCyc_GHLH_921_MONOMER

13. 5-Formiminotetrahydrofolate:L-glutamate N-formiminotransferase, EC 2.1.2.5, 4.3.1.4
   L-glutamate + 5-formimidoyltetrahydrofolate(2-) <=> N-formimidoyl-L-glutamate(1-) + (6S)-5,6,7,8-tetrahydrofolate  (intracellular)
   Genes: XBJ1_2987

14. 4,5-Dihydro-4-oxo-5-imidazolepropanoate hydro-lyase, EC 4.2.1.49
   H(+) + 4-Imidazolone-5-propanoate <=> H(+) + H2O + trans-urocanate  (intracellular)
   Genes: XBJ1_2985 or MetaCyc_GHLH_2969_MONOMER

15. 1-(5-phospho-D-ribosyl)-ATP:diphosphate phospho-alpha-D-ribosyl-transferase, EC 2.4.2.17
   ATP + 5-phosphoribosyl diphosphate <=> diphosphate(3-) + 1-(5-phospho-D-ribosyl)-ATP  (intracellular)
   Genes: XBJ1_0916 or MetaCyc_GHLH_916_MONOMER

16. Phosphoribosyl-ATP pyrophosphohydrolase, EC 3.6.1.31
   H(+) + diphosphate(3-) + 1-(5-phosphoribosyl)-5'-AMP <=> 1-(5-phospho-D-ribosyl)-ATP + H2O  (intracellular)
   Genes: XBJ1_0923 or MetaCyc_GHLH_923_MONOMER

17. D-erythro-1-(Imidazol-4-yl)glycerol 3-phosphate hydro-lyase, EC 4.2.1.19
   3-(imidazol-4-yl)-2-oxopropyl phosphate(2-) + H2O <=> D-erythro-1-(imidazol-4-yl)glycerol 3-phosphate(2-)  (intracellular)
   Genes: XBJ1_0919 or MetaCyc_GHLH_919_MONOMER

18. 1-(5-phospho-D-ribosyl)-AMP 1,6-hydrolase, EC 3.5.4.19
   1-(5-phospho-D-ribosyl)-5-[(5-phospho-D-ribosylamino)methylideneamino]imidazole-4-carboxamide(4-) <=> 1-(5-phosphoribosyl)-5'-AMP + H2O  (intracellular)
   Genes: XBJ1_0923 or MetaCyc_GHLH_923_MONOMER

19. R04282
   H(+) + H2O + 4-Imidazolone-5-propanoate <=> H(+) + formyl-isoglutamine  (intracellular)